Pathway: Biosynthesis of secondary metabolites - Shewanella piezotolerans (part 3 of 3)
KEGG pathway swp01110
Organism: Shewanella piezotolerans (Prokaryotes > Bacteria > other Gammaproteobacteria > Shewanella)
Projected from a reference pathway through KEGG orthologs, so not all of it need apply to this organism.

Further reactions:
  Phosphatidylserine <=> Phosphatidylethanolamine. Phosphatidylserine <=> Phosphatidylethanolamine + CO2 (R02055, EC 4.1.1.65). Catalysed by phosphatidylserine decarboxylase: swp_0778.
  Phosphatidate <=> CDP-diacylglycerol. CTP + Phosphatidate <=> Diphosphate + CDP-diacylglycerol (R01799, EC 2.7.7.41). Catalysed by phosphatidate cytidylyltransferase: swp_3516.
  Phosphatidate <=> 1-Acyl-sn-glycerol 3-phosphate. Phosphatidate + CoA <=> 1-Acyl-sn-glycerol 3-phosphate + Acyl-CoA (R02241, EC 2.3.1.51). Catalysed by 1-acyl-sn-glycerol-3-phosphate acyltransferase: swp_0559.
  1,2-Diacyl-sn-glycerol <=> Phosphatidate. ATP + 1,2-Diacyl-sn-glycerol <=> ADP + Phosphatidate (R02240, EC 2.7.1.107). Catalysed by diacylglycerol kinase (ATP): swp_3086.
  Phosphatidylcholine <=> (9Z,12Z,15Z)-Octadecatrienoic acid. Phosphatidylcholine + H2O <=> 1-Acyl-sn-glycero-3-phosphocholine + (9Z,12Z,15Z)-Octadecatrienoic acid (R07859, EC 3.1.1.4). Catalysed by phospholipase A1/A2: swp_4060.
  Phosphatidylcholine <=> (9Z,12Z,15Z)-Octadecatrienoic acid. Phosphatidylcholine + H2O <=> 2-Acyl-sn-glycero-3-phosphocholine + (9Z,12Z,15Z)-Octadecatrienoic acid (R07860, EC 3.1.1.32). Catalysed by phospholipase A1/A2: swp_4060.
  ADP <=> ATP. ATP + NDP <=> ADP + Nucleoside triphosphate (R00331, EC 2.7.4.6). Catalysed by nucleoside-diphosphate kinase: swp_1704.
  L-Glutamate 5-semialdehyde <=> L-Glutamyl 5-phosphate. L-Glutamate 5-semialdehyde + Orthophosphate + NADP+ <=> L-Glutamyl 5-phosphate + NADPH + H+ (R03313, EC 1.2.1.41). Catalysed by glutamate-5-semialdehyde dehydrogenase: swp_1193.
  N-Acetyl-L-glutamate 5-semialdehyde <=> N-Acetyl-L-glutamate 5-phosphate. N-Acetyl-L-glutamate 5-semialdehyde + Orthophosphate + NADP+ <=> N-Acetyl-L-glutamate 5-phosphate + NADPH + H+ (R03443, EC 1.2.1.38). Catalysed by N-acetyl-gamma-glutamyl-phosphate reductase: swp_2055.
  S-Adenosylmethioninamine + Putrescine <=> Spermidine. S-Adenosylmethioninamine + Putrescine <=> 5'-Methylthioadenosine + Spermidine (R01920, EC 2.5.1.16). Catalysed by spermidine synthase: swp_0820.
  sn-Glycerol 3-phosphate <=> Glycerone phosphate. sn-Glycerol 3-phosphate + NAD+ <=> Glycerone phosphate + NADH + H+ (R00842, EC 1.1.1.94). Catalysed by glycerol-3-phosphate dehydrogenase (NAD(P)+): swp_0081.
  sn-Glycerol 3-phosphate <=> Glycerone phosphate. sn-Glycerol 3-phosphate + NADP+ <=> Glycerone phosphate + NADPH + H+ (R00844, EC 1.1.1.94). Catalysed by glycerol-3-phosphate dehydrogenase (NAD(P)+): swp_0081.
  sn-Glycerol 3-phosphate <=> Glycerone phosphate. sn-Glycerol 3-phosphate + FAD <=> Glycerone phosphate + FADH2 (R00848, EC 1.1.5.3). Catalysed by glycerol-3-phosphate dehydrogenase: swp_4318.
  sn-Glycerol 3-phosphate <=> 1-Acyl-sn-glycerol 3-phosphate. sn-Glycerol 3-phosphate + Acyl-CoA <=> 1-Acyl-sn-glycerol 3-phosphate + CoA (R00851, EC 2.3.1.15). Catalysed by glycerol-3-phosphate O-acyltransferase: swp_4820.
  sn-Glycerol 3-phosphate <=> 1-Acyl-sn-glycerol 3-phosphate. Acyl phosphate + sn-Glycerol 3-phosphate <=> 1-Acyl-sn-glycerol 3-phosphate + Orthophosphate (R12241, EC 2.3.1.275). Catalysed by acyl phosphate:glycerol-3-phosphate acyltransferase: swp_1116.
  D-Ribulose 5-phosphate <=> D-Xylulose 5-phosphate (R01529, EC 5.1.3.1). Catalysed by ribulose-phosphate 3-epimerase: swp_2072.
  2-Polyprenyl-6-methoxyphenol <=> 2-Polyprenyl-6-methoxy-1,4-benzoquinone. 2-Polyprenyl-6-methoxyphenol + Oxygen <=> 2-Polyprenyl-6-methoxy-1,4-benzoquinone + H2O (R08773, EC 1.14.13.-). Catalysed by 2-octaprenyl-6-methoxyphenol hydroxylase: swp_0911.
  2-Polyprenyl-6-methoxy-1,4-benzoquinone <=> 2-Polyprenyl-3-methyl-6-methoxy-1,4-benzoquinone. 2-Polyprenyl-6-methoxy-1,4-benzoquinone + S-Adenosyl-L-methionine <=> 2-Polyprenyl-3-methyl-6-methoxy-1,4-benzoquinone + S-Adenosyl-L-homocysteine (R08774). Catalysed by demethylmenaquinone methyltransferase / 2-methoxy-6-polyprenyl-1,4-benzoquinol methylase: swp_0451.
  2-Polyprenyl-3-methyl-6-methoxy-1,4-benzoquinone <=> 2-Polyprenyl-3-methyl-5-hydroxy-6-methoxy-1,4-benzoquinone. 2-Polyprenyl-3-methyl-6-methoxy-1,4-benzoquinone + Reduced acceptor + Oxygen <=> 2-Polyprenyl-3-methyl-5-hydroxy-6-methoxy-1,4-benzoquinone + Acceptor + H2O (R08775, EC 1.14.13.-). Catalysed by 3-demethoxyubiquinol 3-hydroxylase: swp_3905.
  D-Fructose 1,6-bisphosphate <=> Glycerone phosphate + D-Glyceraldehyde 3-phosphate (R01068, EC 4.1.2.13). Catalysed by fructose-bisphosphate aldolase, class II: swp_4241.
  D-Glyceraldehyde 3-phosphate <=> Glycerone phosphate (R01015, EC 5.3.1.1). Catalysed by triosephosphate isomerase (TIM): swp_1214.
  D-Glyceraldehyde 3-phosphate <=> 3-Phospho-D-glyceroyl phosphate. D-Glyceraldehyde 3-phosphate + Orthophosphate + NAD+ <=> 3-Phospho-D-glyceroyl phosphate + NADH + H+ (R01061, EC 1.2.1.12). Catalysed by glyceraldehyde 3-phosphate dehydrogenase (phosphorylating): swp_2533, swp_2537.
  D-Glyceraldehyde 3-phosphate + D-Fructose 6-phosphate <=> D-Erythrose 4-phosphate + D-Xylulose 5-phosphate. D-Fructose 6-phosphate + D-Glyceraldehyde 3-phosphate <=> D-Erythrose 4-phosphate + D-Xylulose 5-phosphate (R01067, EC 2.2.1.1). Catalysed by transketolase: swp_4244.
  D-Glyceraldehyde 3-phosphate + Sedoheptulose 7-phosphate <=> D-Xylulose 5-phosphate + D-Ribose 5-phosphate. Sedoheptulose 7-phosphate + D-Glyceraldehyde 3-phosphate <=> D-Ribose 5-phosphate + D-Xylulose 5-phosphate (R01641, EC 2.2.1.1). Catalysed by transketolase: swp_4244.
  D-Ribose 5-phosphate <=> 5-Phospho-alpha-D-ribose 1-diphosphate. ATP + D-Ribose 5-phosphate <=> AMP + 5-Phospho-alpha-D-ribose 1-diphosphate (R01049, EC 2.7.6.1). Catalysed by ribose-phosphate pyrophosphokinase: swp_3897.
  D-Ribose 5-phosphate <=> D-Ribulose 5-phosphate (R01056, EC 5.3.1.6). Catalysed by ribose 5-phosphate isomerase A: swp_0861.
  D-Glyceraldehyde 3-phosphate + Sedoheptulose 7-phosphate <=> D-Erythrose 4-phosphate + D-Fructose 6-phosphate. Sedoheptulose 7-phosphate + D-Glyceraldehyde 3-phosphate <=> D-Erythrose 4-phosphate + D-Fructose 6-phosphate (R08575, EC 2.2.1.2). Catalysed by transaldolase: swp_3741.
  D-Fructose 6-phosphate <=> D-Fructose 1,6-bisphosphate. D-Fructose 1,6-bisphosphate + H2O <=> D-Fructose 6-phosphate + Orthophosphate (R00762, EC 3.1.3.11). Catalysed by fructose-1,6-bisphosphatase I: swp_4349.
  2-Oxoadipate <=> Glutaryl-CoA. 2-Oxoadipate + CoA + NAD+ <=> Glutaryl-CoA + CO2 + NADH + H+ (R01933, EC 1.2.1.-). Catalysed by dihydrolipoyl dehydrogenase: swp_4749; 2-oxoglutarate dehydrogenase E2 component (dihydrolipoamide succinyltransferase): swp_2948.
  Indole <=> L-Tryptophan. L-Serine + Indole <=> L-Tryptophan + H2O (R00674, EC 4.2.1.20). Catalysed by tryptophan synthase alpha chain: swp_1918; tryptophan synthase beta chain: swp_1919.
  S-Adenosyl-L-methionine <=> S-Adenosylmethioninamine. S-Adenosyl-L-methionine + H+ <=> S-Adenosylmethioninamine + CO2 (R00178, EC 4.1.1.50). Catalysed by S-adenosylmethionine decarboxylase: swp_3023.
  L-Arginine <=> Agmatine. L-Arginine <=> Agmatine + CO2 (R00566, EC 4.1.1.19). Catalysed by arginine decarboxylase: swp_3024.
  Agmatine <=> Putrescine. Agmatine + H2O <=> Putrescine + Urea (R01157, EC 3.5.3.11). Catalysed by agmatinase: swp_3022.
  Prephenate <=> 3-(4-Hydroxyphenyl)pyruvate. Prephenate + NAD+ <=> 3-(4-Hydroxyphenyl)pyruvate + CO2 + NADH + H+ (R01728, EC 1.3.1.12). Catalysed by chorismate mutase / prephenate dehydrogenase: swp_3763.
  Isocitrate <=> 2-Oxoglutarate. Isocitrate + NAD+ <=> 2-Oxoglutarate + CO2 + NADH + H+ (R00709, EC 1.1.1.41). Catalysed by isocitrate dehydrogenase (NAD+): swp_3606.
  Isocitrate <=> Oxalosuccinate. Isocitrate + NADP+ <=> Oxalosuccinate + NADPH + H+ (R01899, EC 1.1.1.42). Catalysed by isocitrate dehydrogenase: swp_1868.
  Oxalosuccinate <=> 2-Oxoglutarate. Oxalosuccinate <=> 2-Oxoglutarate + CO2 (R00268, EC 1.1.1.42). Catalysed by isocitrate dehydrogenase: swp_1868.
  (S)-Malate <=> Fumarate. (S)-Malate <=> Fumarate + H2O (R01082, EC 4.2.1.2). Catalysed by fumarate hydratase, class I: swp_2633.
  D-Glucose 1-phosphate <=> alpha-D-Glucose 6-phosphate (R00959, EC 5.4.2.2). Catalysed by phosphoglucomutase: swp_2609.
  alpha-D-Glucose 6-phosphate <=> beta-D-Glucose 6-phosphate (R02739, EC 5.1.3.15, 5.3.1.9). Catalysed by glucose-6-phosphate 1-epimerase: swp_2983; glucose-6-phosphate isomerase: swp_3742.
  beta-D-Glucose 6-phosphate <=> D-Glucono-1,5-lactone 6-phosphate. beta-D-Glucose 6-phosphate + NADP+ <=> D-Glucono-1,5-lactone 6-phosphate + NADPH + H+ (R02736, EC 1.1.1.363, 1.1.1.49). Catalysed by glucose-6-phosphate 1-dehydrogenase: swp_2390.
  D-Glucono-1,5-lactone 6-phosphate <=> 6-Phospho-D-gluconate. D-Glucono-1,5-lactone 6-phosphate + H2O <=> 6-Phospho-D-gluconate (R02035, EC 3.1.1.31). Catalysed by 6-phosphogluconolactonase: swp_2391.
  6-Phospho-D-gluconate <=> D-Ribulose 5-phosphate. 6-Phospho-D-gluconate + NADP+ <=> D-Ribulose 5-phosphate + CO2 + NADPH + H+ (R01528, EC 1.1.1.44). Catalysed by 6-phosphogluconate dehydrogenase: swp_3432.
  6-Phospho-D-gluconate <=> D-Ribulose 5-phosphate. 6-Phospho-D-gluconate + NAD+ <=> D-Ribulose 5-phosphate + CO2 + NADH + H+ (R10221, EC 1.1.1.343). Catalysed by 6-phosphogluconate dehydrogenase: swp_3432.
  beta-D-Glucose 6-phosphate <=> D-Glucono-1,5-lactone 6-phosphate. beta-D-Glucose 6-phosphate + NAD+ <=> D-Glucono-1,5-lactone 6-phosphate + NADH + H+ (R10907, EC 1.1.1.363). Catalysed by glucose-6-phosphate 1-dehydrogenase: swp_2390.
  alpha-D-Glucose 6-phosphate <=> beta-D-Fructose 6-phosphate (R02740, EC 5.3.1.9). Catalysed by glucose-6-phosphate isomerase: swp_3742.
  alpha-D-Glucose 6-phosphate <=> D-Fructose 6-phosphate (R13199, EC 5.3.1.9). Catalysed by glucose-6-phosphate isomerase: swp_3742.
  D-Glucose 1-phosphate <=> D-Glucose 6-phosphate (R08639, EC 5.4.2.2). Catalysed by phosphoglucomutase: swp_2609.
  D-Gluconic acid <=> 6-Phospho-D-gluconate. ATP + D-Gluconic acid <=> ADP + 6-Phospho-D-gluconate (R01737, EC 2.7.1.12). Catalysed by gluconokinase: swp_4296.
  D-Glucose 6-phosphate <=> D-Fructose 6-phosphate (R00771, EC 5.3.1.9). Catalysed by glucose-6-phosphate isomerase: swp_3742.
  1D-myo-Inositol 3-phosphate <=> myo-Inositol. 1D-myo-Inositol 3-phosphate + H2O <=> myo-Inositol + Orthophosphate (R01187, EC 3.1.3.25). Catalysed by myo-inositol-1(or 4)-monophosphatase: swp_1690.
  Starch <=> D-Glucose 1-phosphate. Starch + Orthophosphate <=> Amylose + D-Glucose 1-phosphate (R02111, EC 2.4.1.1). Catalysed by glycogen phosphorylase: swp_1316; 4-alpha-glucanotransferase: swp_1312; pullulanase: swp_3411.
  L-Homoserine <=> O-Succinyl-L-homoserine. Succinyl-CoA + L-Homoserine <=> CoA + O-Succinyl-L-homoserine (R01777, EC 2.3.1.46). Catalysed by homoserine O-succinyltransferase/O-acetyltransferase: swp_3392.
  O-Succinyl-L-homoserine <=> Succinate + L-Cystathionine. O-Succinyl-L-homoserine + L-Cysteine <=> L-Cystathionine + Succinate (R03260, EC 2.5.1.48). Catalysed by cystathionine gamma-synthase: swp_4557.
  Succinate <=> Succinyl-CoA. ATP + Succinate + CoA <=> ADP + Orthophosphate + Succinyl-CoA (R00405, EC 6.2.1.5). Catalysed by succinyl-CoA synthetase alpha subunit: swp_2946; succinyl-CoA synthetase beta subunit: swp_2947.
  Succinate <=> Fumarate. Quinone + Succinate <=> Hydroquinone + Fumarate (R02164, EC 1.3.5.1). Catalysed by succinate dehydrogenase flavoprotein subunit: swp_0430; succinate dehydrogenase flavoprotein subunit: swp_2952; succinate dehydrogenase iron-sulfur subunit: swp_2950; succinate dehydrogenase cytochrome b subunit: swp_2955; succinate dehydrogenase membrane anchor subunit: swp_2953; succinate dehydrogenase iron-sulfur subunit: swp_0431; succinate dehydrogenase subunit C: swp_0428, swp_0429.
  Succinate <=> Fumarate. Succinate + 2 Ferricytochrome c <=> Fumarate + 2 Ferrocytochrome c (R13137, EC 1.3.2.4). Catalysed by fumarate reductase (cytochrome): swp_4352.
  L-Threonine <=> Glycine. L-Threonine <=> Glycine + Acetaldehyde (R00751, EC 4.1.2.48). Catalysed by threonine aldolase: swp_1290.
  L-Threonine <=> 2-Oxobutanoate. L-Threonine <=> 2-Oxobutanoate + Ammonia (R00996, EC 4.3.1.19). Catalysed by threonine dehydratase: swp_0363.
  Penicillin <=> 6-Aminopenicillanate. Penicillin + H2O <=> Carboxylate + 6-Aminopenicillanate (R02170, EC 3.5.1.11). Catalysed by penicillin G amidase: swp_3562.
  Fe-coproporphyrin III <=> Coproporphyrin III. Fe-coproporphyrin III + 2 H+ <=> Coproporphyrin III + Fe2+ (R11329, EC 4.99.1.9). Catalysed by protoporphyrin/coproporphyrin ferrochelatase: swp_1736, swp_3670.
  Aminofructose 6-phosphate <=> Iminoerythrose 4-phosphate. Aminofructose 6-phosphate + D-Ribose 5-phosphate <=> Iminoerythrose 4-phosphate + Sedoheptulose 7-phosphate (R06590, EC 2.2.1.1). Catalysed by transketolase: swp_4244.
  AMP <=> ADP. ATP + AMP <=> 2 ADP (R00127, EC 2.7.4.3). Catalysed by adenylate kinase: swp_1735.
  IMP <=> 1-(5'-Phosphoribosyl)-5-formamido-4-imidazolecarboxamide. IMP + H2O <=> 1-(5'-Phosphoribosyl)-5-formamido-4-imidazolecarboxamide (R01127, EC 3.5.4.10). Catalysed by phosphoribosylaminoimidazolecarboxamide formyltransferase / IMP cyclohydrolase: swp_4724.
  IMP <=> Xanthosine 5'-phosphate. IMP + NAD+ + H2O <=> Xanthosine 5'-phosphate + NADH + H+ (R01130, EC 1.1.1.205). Catalysed by IMP dehydrogenase: swp_1463.
  Xanthosine 5'-phosphate <=> Xanthine. Xanthosine 5'-phosphate + Diphosphate <=> Xanthine + 5-Phospho-alpha-D-ribose 1-diphosphate (R02142, EC 2.4.2.8). Catalysed by hypoxanthine phosphoribosyltransferase: swp_4397.
  Xanthosine 5'-phosphate <=> Xanthosine. Xanthosine 5'-phosphate + H2O <=> Xanthosine + Orthophosphate (R02719, EC 3.1.3.5). Catalysed by 5'-nucleotidase: swp_1445, swp_2520; 5'/3'-nucleotidase: swp_1361; 5'-nucleotidase / UDP-sugar diphosphatase: swp_2845, swp_4438.
  Xanthosine <=> Xanthine. Xanthosine + Orthophosphate <=> Xanthine + alpha-D-Ribose 1-phosphate (R02297, EC 2.4.2.1). Catalysed by purine-nucleoside phosphorylase: swp_0461, swp_1232, swp_4435.
  L-Asparagine <=> L-Aspartate. L-Asparagine + H2O <=> L-Aspartate + Ammonia (R00485, EC 3.5.1.1). Catalysed by L-asparaginase: swp_2470; L-asparaginase / beta-aspartyl-peptidase: swp_2782.
  Sulfate <=> Adenylyl sulfate. ATP + Sulfate <=> Diphosphate + Adenylyl sulfate (R00529, EC 2.7.7.4). Catalysed by sulfate adenylyltransferase subunit 1: swp_1589, swp_4057; sulfate adenylyltransferase subunit 2: swp_1588, swp_4058.
  L-Asparagine <=> L-Aspartate. ATP + L-Aspartate + L-Glutamine + H2O <=> AMP + Diphosphate + L-Asparagine + L-Glutamate (R00578, EC 6.3.5.4). Catalysed by asparagine synthase (glutamine-hydrolysing): swp_1809.
  N-Acetylornithine <=> L-Ornithine. N-Acetylornithine + H2O <=> Acetate + L-Ornithine (R00669, EC 3.5.1.16). Catalysed by acetylornithine deacetylase: swp_2054.
  Ethanol <=> Acetaldehyde. Ethanol + NAD+ <=> Acetaldehyde + NADH + H+ (R00754, EC 1.1.1.1). Catalysed by S-(hydroxymethyl)glutathione dehydrogenase / alcohol dehydrogenase: swp_2093; acetaldehyde dehydrogenase / alcohol dehydrogenase: swp_2623; alcohol dehydrogenase: swp_1311.
  5-Phosphoribosylamine <=> 5-Phospho-alpha-D-ribose 1-diphosphate. 5-Phosphoribosylamine + Diphosphate + L-Glutamate <=> L-Glutamine + 5-Phospho-alpha-D-ribose 1-diphosphate + H2O (R01072, EC 2.4.2.14). Catalysed by amidophosphoribosyltransferase: swp_3112.
  L-Leucine <=> 4-Methyl-2-oxopentanoate. L-Leucine + H2O + NAD+ <=> 4-Methyl-2-oxopentanoate + Ammonia + NADH + H+ (R01088, EC 1.4.1.9). Catalysed by leucine dehydrogenase: swp_1857.
  L-Leucine <=> 4-Methyl-2-oxopentanoate. L-Leucine + 2-Oxoglutarate <=> 4-Methyl-2-oxopentanoate + L-Glutamate (R01090, EC 2.6.1.42). Catalysed by branched-chain amino acid aminotransferase: swp_0335, swp_0361.
  Butanoyl-CoA <=> Crotonoyl-CoA. Butanoyl-CoA + NAD+ <=> Crotonoyl-CoA + NADH + H+ (R01171, EC 1.3.1.44). Catalysed by enoyl-[acyl-carrier protein] reductase / trans-2-enoyl-CoA reductase (NAD+): swp_3256.
  alpha-D-Glucose <=> beta-D-Glucose (R01602, EC 5.1.3.3). Catalysed by aldose 1-epimerase: swp_4528.
  Apo-[acyl-carrier protein] <=> Acyl-carrier protein. CoA + Apo-[acyl-carrier protein] <=> Adenosine 3',5'-bisphosphate + Acyl-carrier protein (R01625, EC 2.7.8.7). Catalysed by holo-[acyl-carrier protein] synthase: swp_3776.
  (S)-3-Hydroxybutanoyl-CoA <=> Acetoacetyl-CoA. (S)-3-Hydroxybutanoyl-CoA + NAD+ <=> Acetoacetyl-CoA + NADH + H+ (R01975, EC 1.1.1.35). Catalysed by 3-hydroxyacyl-CoA dehydrogenase / enoyl-CoA hydratase / 3-hydroxybutyryl-CoA epimerase: swp_3139; 3-hydroxyacyl-CoA dehydrogenase / enoyl-CoA hydratase / 3-hydroxybutyryl-CoA epimerase / enoyl-CoA isomerase: swp_0035.
  N-Acetylornithine <=> N-Acetyl-L-glutamate 5-semialdehyde. N-Acetylornithine + 2-Oxoglutarate <=> N-Acetyl-L-glutamate 5-semialdehyde + L-Glutamate (R02283, EC 2.6.1.11). Catalysed by acetylornithine/N-succinyldiaminopimelate aminotransferase: swp_0747.
  Prunasin <=> Mandelonitrile. Prunasin + H2O <=> Mandelonitrile + D-Glucose (R02558, EC 3.2.1.21). Catalysed by beta-glucosidase: swp_1623, swp_1637; beta-glucosidase: swp_1634.
  Prunasin <=> Amygdalin. Prunasin + D-Glucose <=> Amygdalin + H2O (R02985, EC 3.2.1.21). Catalysed by beta-glucosidase: swp_1623, swp_1637; beta-glucosidase: swp_1634.
  (S)-3-Hydroxybutanoyl-CoA <=> Crotonoyl-CoA. (S)-3-Hydroxybutanoyl-CoA <=> Crotonoyl-CoA + H2O (R03026, EC 4.2.1.17). Catalysed by 3-hydroxyacyl-CoA dehydrogenase / enoyl-CoA hydratase / 3-hydroxybutyryl-CoA epimerase: swp_3139; 3-hydroxyacyl-CoA dehydrogenase / enoyl-CoA hydratase / 3-hydroxybutyryl-CoA epimerase / enoyl-CoA isomerase: swp_0035.
  Links (S)-2-Methylbutanoyl-CoA and CoA. (S)-2-Methylbutanoyl-CoA + Enzyme N6-(dihydrolipoyl)lysine <=> CoA + [Dihydrolipoyllysine-residue (2-methylpropanoyl)transferase] S-(2-methylbutanoyl)dihydrolipoyllysine (R03174, EC 2.3.1.168). Catalysed by 2-oxoisovalerate dehydrogenase E2 component (dihydrolipoyl transacylase): swp_2604.
  5-Phosphoribosylamine <=> 5'-Phosphoribosylglycinamide. ATP + 5-Phosphoribosylamine + Glycine <=> ADP + Orthophosphate + 5'-Phosphoribosylglycinamide (R04144, EC 6.3.4.13). Catalysed by phosphoribosylamine---glycine ligase: swp_4725.
  5'-Phosphoribosylglycinamide <=> 5'-Phosphoribosyl-N-formylglycinamide. 10-Formyltetrahydrofolate + 5'-Phosphoribosylglycinamide <=> Tetrahydrofolate + 5'-Phosphoribosyl-N-formylglycinamide (R04325, EC 2.1.2.2). Catalysed by phosphoribosylglycinamide formyltransferase 1: swp_1817.
  5'-Phosphoribosyl-N-formylglycinamide <=> 2-(Formamido)-N1-(5'-phosphoribosyl)acetamidine. ATP + 5'-Phosphoribosyl-N-formylglycinamide + L-Glutamine + H2O <=> ADP + Orthophosphate + 2-(Formamido)-N1-(5'-phosphoribosyl)acetamidine + L-Glutamate (R04463, EC 6.3.5.3). Catalysed by phosphoribosylformylglycinamidine synthase: swp_1467.
  2-(Formamido)-N1-(5'-phosphoribosyl)acetamidine <=> Aminoimidazole ribotide. ATP + 2-(Formamido)-N1-(5'-phosphoribosyl)acetamidine <=> ADP + Orthophosphate + Aminoimidazole ribotide (R04208, EC 6.3.3.1). Catalysed by phosphoribosylformylglycinamidine cyclo-ligase: swp_1818.
  5-Carboxyamino-1-(5-phospho-D-ribosyl)imidazole <=> 1-(5-Phospho-D-ribosyl)-5-amino-4-imidazolecarboxylate (R07405, EC 5.4.99.18). Catalysed by 5-(carboxyamino)imidazole ribonucleotide mutase: swp_1396.
  1-(5-Phospho-D-ribosyl)-5-amino-4-imidazolecarboxylate <=> 1-(5'-Phosphoribosyl)-5-amino-4-(N-succinocarboxamide)-imidazole. ATP + 1-(5-Phospho-D-ribosyl)-5-amino-4-imidazolecarboxylate + L-Aspartate <=> ADP + Orthophosphate + 1-(5'-Phosphoribosyl)-5-amino-4-(N-succinocarboxamide)-imidazole (R04591, EC 6.3.2.6). Catalysed by phosphoribosylaminoimidazole-succinocarboxamide synthase: swp_3011.
  1-(5'-Phosphoribosyl)-5-amino-4-(N-succinocarboxamide)-imidazole <=> 1-(5'-Phosphoribosyl)-5-amino-4-imidazolecarboxamide. 1-(5'-Phosphoribosyl)-5-amino-4-(N-succinocarboxamide)-imidazole <=> Fumarate + 1-(5'-Phosphoribosyl)-5-amino-4-imidazolecarboxamide (R04559, EC 4.3.2.2). Catalysed by adenylosuccinate lyase: swp_1861.
  1-(5'-Phosphoribosyl)-5-amino-4-imidazolecarboxamide <=> 1-(5'-Phosphoribosyl)-5-formamido-4-imidazolecarboxamide. 10-Formyltetrahydrofolate + 1-(5'-Phosphoribosyl)-5-amino-4-imidazolecarboxamide <=> Tetrahydrofolate + 1-(5'-Phosphoribosyl)-5-formamido-4-imidazolecarboxamide (R04560, EC 2.1.2.3). Catalysed by phosphoribosylaminoimidazolecarboxamide formyltransferase / IMP cyclohydrolase: swp_4724.
  5'-Phosphoribosylglycinamide <=> 5'-Phosphoribosyl-N-formylglycinamide. Formate + ATP + 5'-Phosphoribosylglycinamide <=> ADP + Orthophosphate + 5'-Phosphoribosyl-N-formylglycinamide (R06974, EC 6.3.1.21). Catalysed by phosphoribosylglycinamide formyltransferase 2: swp_4077.
  (2S,3S)-3-Hydroxy-2-methylbutanoyl-CoA <=> 2-Methylacetoacetyl-CoA. (2S,3S)-3-Hydroxy-2-methylbutanoyl-CoA + NAD+ <=> 2-Methylacetoacetyl-CoA + NADH + H+ (R04203, EC 1.1.1.35). Catalysed by 3-hydroxyacyl-CoA dehydrogenase / enoyl-CoA hydratase / 3-hydroxybutyryl-CoA epimerase: swp_3139; 3-hydroxyacyl-CoA dehydrogenase / enoyl-CoA hydratase / 3-hydroxybutyryl-CoA epimerase / enoyl-CoA isomerase: swp_0035.
  (2S,3S)-3-Hydroxy-2-methylbutanoyl-CoA <=> 2-Methylbut-2-enoyl-CoA. (2S,3S)-3-Hydroxy-2-methylbutanoyl-CoA <=> 2-Methylbut-2-enoyl-CoA + H2O (R04204, EC 4.2.1.17). Catalysed by 3-hydroxyacyl-CoA dehydrogenase / enoyl-CoA hydratase / 3-hydroxybutyryl-CoA epimerase: swp_3139; 3-hydroxyacyl-CoA dehydrogenase / enoyl-CoA hydratase / 3-hydroxybutyryl-CoA epimerase / enoyl-CoA isomerase: swp_0035.
  2-Octaprenyl-6-methoxy-1,4-benzoquinone <=> 2-Octaprenyl-3-methyl-6-methoxy-1,4-benzoquinone. 2-Octaprenyl-6-methoxy-1,4-benzoquinone + S-Adenosyl-L-methionine <=> 2-Octaprenyl-3-methyl-6-methoxy-1,4-benzoquinone + S-Adenosyl-L-homocysteine (R04990). Catalysed by demethylmenaquinone methyltransferase / 2-methoxy-6-polyprenyl-1,4-benzoquinol methylase: swp_0451.
  2-Octaprenyl-3-methyl-5-hydroxy-6-methoxy-1,4-benzoquinone <=> Ubiquinone-8. 2-Octaprenyl-3-methyl-5-hydroxy-6-methoxy-1,4-benzoquinone + S-Adenosyl-L-methionine <=> Ubiquinone-8 + S-Adenosyl-L-homocysteine (R05614, EC 2.1.1.64). Catalysed by 2-polyprenyl-6-hydroxyphenyl methylase / 3-demethylubiquinone-9 3-methyltransferase: swp_2480.
  UDP-glucose <=> D-Glucose 1-phosphate. UTP + D-Glucose 1-phosphate <=> Diphosphate + UDP-glucose (R00289, EC 2.7.7.9). Catalysed by UTP--glucose-1-phosphate uridylyltransferase: swp_1649; UTP---glucose-1-phosphate uridylyltransferase: swp_2168.
  D-Fructose <=> D-Fructose 6-phosphate. ATP + D-Fructose <=> ADP + D-Fructose 6-phosphate (R00760, EC 2.7.1.4). Catalysed by fructokinase: swp_1640.
  Sucrose <=> D-Fructose. Sucrose + H2O <=> D-Fructose + D-Glucose (R00801, EC 3.2.1.20). Catalysed by alpha-glucosidase: swp_2453, swp_2670, swp_2676.
  (S)-3-Methyl-2-oxopentanoic acid + Enzyme N6-(lipoyl)lysine <=> [Dihydrolipoyllysine-residue (2-methylpropanoyl)transferase] S-(2-methylbutanoyl)dihydrolipoyllysine + CO2 (R04225, EC 1.2.4.4). Catalysed by 2-oxoisovalerate dehydrogenase E1 component subunit alpha: swp_2606; 2-oxoisovalerate dehydrogenase E1 component subunit beta: swp_2605.
  Enzyme N6-(dihydrolipoyl)lysine + NAD+ <=> Enzyme N6-(lipoyl)lysine + NADH + H+ (R07618, EC 1.8.1.4). Catalysed by dihydrolipoyl dehydrogenase: swp_4749.

Other genes on the map:
  swp_5069: Rhodanese-like protein [K02439; EC 2.8.1.1]
  swp_3048: Fatty acid/phospholipid synthesis protein PlsX [K03621; EC 2.3.1.274]
  swp_1261: Sterol-binding [K24843]

Modules complete in this genome:
  Valine/isoleucine biosynthesis, pyruvate => valine / 2-oxobutanoate => isoleucine (M00019)
  Cysteine biosynthesis, serine => cysteine (M00021)
  Shikimate pathway, phosphoenolpyruvate + erythrose-4P => chorismate (M00022)
  Tryptophan biosynthesis, chorismate => tryptophan (M00023)
  Phenylalanine biosynthesis, chorismate => phenylpyruvate => phenylalanine (M00024)
  Riboflavin biosynthesis, plants and bacteria, GTP => riboflavin/FMN/FAD (M00125)
  Histidine biosynthesis, PRPP => histidine (M00026)
  Glyoxylate cycle (M00012)
  Menaquinone biosynthesis, chorismate (+ polyprenyl-PP) => menaquinol (M00116)
  Ubiquinone biosynthesis, prokaryotes, chorismate (+ polyprenyl-PP) => ubiquinol (M00117)
  Threonine biosynthesis, aspartate => homoserine => threonine (M00018)
  Heme biosynthesis, plants and bacteria, glutamate => heme (M00121)
  Leucine biosynthesis, 2-oxoisovalerate => 2-oxoisocaproate (M00432)
  Ubiquinone biosynthesis, O2-independent, prokaryotes, chorismate (+ polyprenyl-PP) => ubiquinol (M00989)
